One subsystem of Pseudomonas fluorescens PfO-1 (ModelSEED/ProjectNotebooks), a genome-scale metabolic model of Pseudomonas fluorescens: 6 reactions and 5 genes.
The model file names no subsystems; reactions are grouped by the subsystem or pathway that their identifiers have in BiGG, VMH, KEGG or MetaCyc, so a group may be only a fragment of its pathway.

1. Undecaprenyl-diphosphate phosphohydrolase, EC 3.6.1.27
   Bactoprenyl diphosphate + H2O → H+ + Phosphate + Undecaprenylphosphate  (cytosol)
   Genes: peg_2895 or peg_3260

2. UDPMurAc(oyl-L-Ala-D-gamma-Glu-L-Lys-D-Ala-D-Ala):undecaprenyl-, EC 2.7.8.13
   UDP-N-acetylmuramoyl-L-alanyl-D-glutamyl-6-carboxy-L-lysyl-D-alanyl- D-alanine + Undecaprenylphosphate ⇌ Undecaprenyl-diphospho-N-acetylmuramoyl-L-alanyl-D-glutamyl-meso-2-6-diaminopimeloyl-D-alanyl-D-alanine + UMP  (cytosol)
   Genes: peg_4324

3. UDPMurAc(oyl-L-Ala-D-gamma-Glu-L-Lys-D-Ala-D-Ala):undecaprenyl-, EC 2.7.8.13
   UDPMurAc(oyl-L-Ala-D-gamma-Glu-L-Lys-D-Ala-D-Ala) + Undecaprenylphosphate ⇌ UMP + MurAc(oyl-L-Ala-D-gamma-Glu-L-Lys-D-Ala-D-Ala)-diphospho- undecaprenol  (cytosol)
   Genes: peg_4324

4. UDP-N-acetylglucosamine-N-acetylmuramyl-(pentapeptide)pyrophosphoryl-undecaprenol N-acetylglucosamine transferase, EC 2.4.1.227
   UDP-N-acetylglucosamine + MurAc(oyl-L-Ala-D-gamma-Glu-L-Lys-D-Ala-D-Ala)-diphospho- undecaprenol ⇌ Undecaprenyl-diphospho-N-acetylmuramoyl-(N-acetylglucosamine)-L-alanyl-gamma-D-glutamyl-L-lysyl-D-alanyl-D-alanine + UDP  (cytosol)
   Genes: peg_4321

5. Undecaprenyl-diphospho-N-acetylmuramoyl-(N-acetylglucosamine)-, EC 6.3.5.-
   NH3 + Undecaprenyl-diphospho-N-acetylmuramoyl-(N-acetylglucosamine)-L-alanyl-gamma-D-glutamyl-L-lysyl-D-alanyl-D-alanine + ATP → Undecaprenyl-diphospho-N-acetylmuramoyl-(N-acetylglucosamine)-L-alanyl-D-isoglutaminyl-L-lysyl-D-alanyl-D-alanine + H+ + ADP + Phosphate  (cytosol)
   Genes: peg_1940

6. UDP-N-acetylglucosamine-N-acetylmuramyl-(pentapeptide)pyrophosphoryl-undecaprenol N-acetylglucosamine transferase, EC 2.4.1.227
   Undecaprenyl-diphospho-N-acetylmuramoyl-L-alanyl-D-glutamyl-meso-2-6-diaminopimeloyl-D-alanyl-D-alanine + UDP-N-acetylglucosamine ⇌ Undecaprenyl-diphospho-N-acetylmuramoyl--N-acetylglucosamine-L-ala-D-glu-meso-2-6-diaminopimeloyl-D-ala-D-ala + UDP  (cytosol)
   Genes: peg_4321

Genes: peg_4321, peg_1940, peg_2895, peg_3260, peg_4324

Subsystem: Peptidoglycan biosynthesis